Porphyrin and chlorophyll metabolism in Ligilactobacillus agilis
Subsystem of Lactobacillus agilis strain UMNLA3 (Tjmoutinho/Lactobacillus), a genome-scale metabolic model of Ligilactobacillus agilis. It holds 14 reactions and 1 gene.
The model file names no subsystems; reactions are grouped by the subsystem or pathway that their identifiers have in BiGG, VMH, KEGG or MetaCyc, so a group may be only a fragment of its pathway.

1. L-Glutamate:tRNA(Glu) ligase (AMP-forming), EC 6.1.1.17, 6.1.1.24
   ATP + L-Glutamate + tRNA-Glu => PPi + AMP + H+ + L-Glutamyl-tRNA-Glu  (cytosol)
   Genes: 1601_._12_._peg_._516

2. Nicotinate-nucleotide:dimethylbenzimidazole phospho-D-ribosyltransferase, EC 2.4.2.21
   Nicotinate ribonucleotide + Dimethylbenzimidazole => H+ + Niacin + alpha-Ribazole 5'-phosphate  (cytosol)

3. alpha-ribazole 5-phosphate phosphatase, EC 3.1.3.73
   H2O + alpha-Ribazole 5'-phosphate => Phosphate + alpha-Ribazole  (cytosol)

4. Adenosylcobalamin 5'-phosphate synthase, EC 2.7.8.26
   alpha-Ribazole + Adenosylcobinamide-GDP => H+ + GMP + Calomide  (cytosol)

5. ATP:cobinamide Cobeta-adenosyltransferase, EC 2.5.1.17
   ATP + H+ + Cobinamide => Triphosphate + Adenosyl cobinamide  (cytosol)

6. rxn04413, EC 2.7.1.156
   GTP + Adenosyl cobinamide => GDP + H+ + Adenosyl cobinamide phosphate  (cytosol)

7. Adenosyl cobinamide phosphate guanyltransferase, EC 2.7.7.62
   GTP + Adenosyl cobinamide phosphate => PPi + H+ + Adenosylcobinamide-GDP  (cytosol)

8. protoheme ferro-lyase (protoporphyrin-forming), EC 4.99.1.1
   Heme + 2 H+ => Protoporphyrin + Fe2+  (cytosol)

9. Protoporphyrinogen-IX:oxygen oxidoreductase, EC 1.3.3.4
   6 H2O + 2 Protoporphyrin => 3 O2 + 2 ProtoporphyrinogenIX  (cytosol)

10. Coproporphyrinogen:oxygen oxidoreductase(decarboxylating), EC 1.3.3.3
   2 H2O + 2 CO2 + ProtoporphyrinogenIX => O2 + 2 H+ + CoproporphyrinogenIII  (cytosol)

11. Uroporphyrinogen-III carboxy-lyase, EC 4.1.1.37
   4 CO2 + CoproporphyrinogenIII => 4 H+ + UroporphyrinogenIII  (cytosol)

12. S-Adenosyl-L-methionine:uroporphyrin-III C-methyltransferase, EC 2.1.1.107
   2 S-Adenosyl-L-methionine + UroporphyrinogenIII => 2 S-Adenosyl-homocysteine + H+ + Precorrin 2  (cytosol)

13. S-Adenosyl-L-methionine:uroporphyrin-III C-methyltransferase, EC 1.3.1.76
   NAD + Precorrin 2 => NADH + 2 H+ + Sirohydrochlorin  (cytosol)

14. S-Adenosyl-L-methionine:uroporphyrin-III C-methyltransferase, EC 4.99.1.4
   Sirohydrochlorin + Fe2+ => 2 H+ + Siroheme  (cytosol)